SRR9220644.asm1 (Gibbons-Lab/2021_microbiome_course_data): Terpenoid backbone biosynthesis
Organism: an organism or community that the file does not name
3 reactions and 2 genes.
The model file names no subsystems; reactions are grouped by the subsystem or pathway that their identifiers have in BiGG, VMH, KEGG or MetaCyc, so a group may be only a fragment of its pathway.

reaction | equation | compartment | EC | gene rule | PMID
GGTT: Geranylgeranyltranstransferase | Geranylgeranyl diphosphate + Isopentenyl diphosphate => All trans Pentaprenyl diphosphate + Diphosphate | cytosol | 2.5.1.81 | k141_105_7 or k141_142_36 | -
PPTT: Trans pentaprenyltranstransferase | Isopentenyl diphosphate + All trans Pentaprenyl diphosphate => All trans Hexaprenyl diphosphate + Diphosphate | cytosol | 2.5.1.- | k141_105_7 | -
MECDPDH4E | 2-C-methyl-D-erythritol 2,4-cyclodiphosphate + Reduced ferredoxin + H+ <=> Oxidized ferredoxin + 1-hydroxy-2-methyl-2-(E)-butenyl 4-diphosphate + H2O | cytosol | - | - | -

Genes: k141_105_7, k141_142_36